Ltho_smetana (saranicolesousa/S4WC), a genome-scale metabolic model of an organism or community that the file does not name: subsystems with one or two reactions
The model file names no subsystems; reactions are grouped by the subsystem or pathway that their identifiers have in BiGG, VMH, KEGG or MetaCyc, so a group may be only a fragment of its pathway.

- glycolaldehyde + H+ + NADPH(4-) <-> ethylene glycol + NADP(3-) in the cytosol. ethylene glycol dehydrogenase (1.1.1.2), encoded by XP_002553826.1 or XP_002552003.1.
Subsystem: ethylene glycol biosynthesis (engineered)

- H+ + NADPH(4-) + zymosterone <-> NADP(3-) + zymosterol in the endoplasmic reticulum. (1.1.1.270), encoded by XP_002555877.1 or XP_002555876.1 or XP_002552743.1.
- 2 2-trans,6-trans-farnesyl diphosphate(3-) + H+ + NADPH(4-) -> NADP(3-) + 2 diphosphate(3-) + squalene in the endoplasmic reticulum. squalene synthase (2.5.1.21), encoded by XP_002554504.1.
Subsystem: superpathway of ergosterol biosynthesis I

- S-(hydroxymethyl)glutathione(1-) + NAD(1-) -> S-formylglutathionate(1-) + H+ + NADH(2-) in the cytosol. S-(hydroxymethyl)glutathione dehydrogenase (1.1.1.284), encoded by XP_002551995.1 or XP_002555234.1.
Subsystem: Methane metabolism

- S-(hydroxymethyl)glutathione(1-) + NADP(3-) <-> S-formylglutathionate(1-) + H+ + NADPH(4-) in the cytosol. S-(hydroxymethyl)glutathione:NADP+ oxidoreductase (1.1.1.284), encoded by XP_002551995.1 or XP_002555234.1.
Subsystem: formaldehyde oxidation II (glutathione-dependent)

- 6-phosphonatooxy-D-gluconate + NAD(1-) -> CO2 + NADH(2-) + D-ribulose 5-phosphate in the cytosol. 6-phospho-D-gluconate:NAD+ 2-oxidoreductase (decarboxylating) (1.1.1.343), encoded by XP_002552164.1.
Subsystem: heterolactic fermentation

- (S)-2-acetolactate + NADPH(4-) -> (R)-2,3-dihydroxy-3-methylbutanoate + NADP(3-) in the mitochondrion. (R)-2.3-dihydroxy-3-methylbutanoate:NADP+ oxidoreductase (isomerizing) (1.1.1.86|1.1.1.383), encoded by XP_002555781.1.
Subsystem: superpathway of branched chain amino acid biosynthesis

- myo-Inositol + dioxygen -> D-glucopyranuronate + H2O + H+ in the cytosol. myo-Inositol:oxygen oxidoreductase (1.13.99.1), encoded by XP_002553795.1.
Subsystem: Ascorbate and aldarate metabolism

- coenzyme A(4-) + NAD(1-) + pyruvate -> acetyl-CoA(4-) + CO2 + NADH(2-) in the mitochondrion. pyruvate:NAD+ 2-oxidoreductase (CoA-acetylating) (1.2.4.1|1.8.1.4|2.3.1.12), encoded by XP_002555423.1.
Subsystem: pyruvate fermentation to acetate and lactate I

- 2-oxoglutarate + coenzyme A(4-) + NAD(1-) -> CO2 + NADH(2-) + succinyl-CoA in the mitochondrion. 2-Oxoglutarate dehydrogenase complex (1.2.4.2|1.8.1.4|2.3.1.40.5) (EC 2.3.1.61), encoded by XP_002555562.1.
Subsystem: superpathway of cytosolic glycolysis (plants), pyruvate dehydrogenase and TCA cycle

- acetoacetyl-CoA(4-) + acetyl-CoA(4-) + H2O -> coenzyme A(4-) + H+ + (S)-3-hydroxy-3-methylglutaryl-CoA in the cytosol. acetyl-CoA:acetoacetyl-CoA C-acetyltransferase (thioester-hydrolysing. carboxymethyl-forming) (2.3.3.10), encoded by XP_002554184.1.
- (S)-3-hydroxy-3-methylglutaryl-CoA -> acetoacetate + acetyl-CoA(4-) in the mitochondrion. (S)-3-hydroxy-3-methylglutaryl-CoA acetoacetate-lyase (acetyl-CoA-forming) (4.1.3.4), encoded by XP_002552203.1.
Subsystem: Synthesis and degradation of ketone bodies

- dolichyl phosphate + GDP-alpha-D-mannose(2-) -> dolichyl D-mannosyl phosphate + GDP(3-) + 2 H+ in the cytosol. GDPmannose:dolichyl-phosphate O-D-mannosyltransferase (2.4.1.83), encoded by XP_002551495.1.
Subsystem: N-Glycan biosynthesis

- keto-phenylpyruvate + L-tryptophan zwitterion -> 3-(indol-3-yl)pyruvate + L-phenylalanine zwitterion in the cytosol. L-Tryptophan:phenylpyruvate aminotransferase (2.6.1.28), encoded by XP_002552061.1.
Subsystem: L-tryptophan degradation VIII (to tryptophol)

- ATP(4-) + sedoheptulose 7-phosphate(2-) -> ADP(3-) + H+ + sedoheptulose 1,7-bisphosphate(4-) in the cytosol. phosphofructokinase (2.7.1.11), encoded by XP_002551986.1 or XP_002551714.1.
Subsystem: sedoheptulose bisphosphate bypass

- ATP(4-) + H+ + 1-diphospho-1D-myo-inositol 2,3,4,5,6-pentakisphosphate(13-) -> ADP(3-) + 1,5-bis(diphospho)-1D-myo-inositol 2,3,4,6-tetrakisphosphate(13-) in the cytosol. ATP:1D-myo-inositol 1-diphosphate 2.3.4.5.6-pentakisphosphate 5-phosphotransferase (2.7.4.21), encoded by XP_002552579.1.
Subsystem: inositol diphosphates biosynthesis

- 1,2-diacyl-sn-glycerol + CDP-choline(1-) -> CMP(2-) + 1,2-diacyl-sn-glycero-3-phosphocholine in the cytosol. (2.7.8.2), encoded by XP_002552026.1.
Subsystem: Ether lipid metabolism

- H2O + NADPH(4-) -> NADH(2-) + phosphate in the cytosol. (3.1.3.-), no gene assigned.
Subsystem: NAD/NADH phosphorylation and dephosphorylation

- alpha-D-glucose 6-phosphate(2-) -> 1D-myo-inositol 3-phosphate in the cytosol. 1D-myo-inositol-3-phosphate lyase (isomerizing) (5.5.1.4), no gene assigned.
- H2O + 1D-myo-inositol 3-phosphate -> myo-Inositol + phosphate in the cytosol. 1D-myo-inositol 3-phosphate phosphohydrolase (3.1.3.25), encoded by XP_002555329.1 or XP_002555322.1.
Subsystem: Streptomycin biosynthesis

- ADP-D-ribose 1',2'-cyclic phosphate(3-) + H2O -> ADP ribose 1''-phosphate + H+ in the cytosol. phosphohydrolase (3.1.4.-), no gene assigned.
Subsystem: tRNA splicing I

- GTP(4-) + H2O -> 7,8-dihydroneopterin 3'-triphosphate(4-) + formate + H+ in the cytosol. GTP 7,8-8,9-dihydrolase(3.5.4.16), encoded by XP_002552180.1.
Subsystem: superpathway of chorismate metabolism

- H+ + pyruvate -> acetaldehyde + CO2 in the cytosol. pyruvate carboxy-lyase (acetaldehyde-forming) (4.1.1.1), encoded by XP_002551843.1 or XP_002553897.1.
Subsystem: pyruvate fermentation to ethanol II

- acetaldehyde + H+ + pyruvate -> (R)-acetoin + CO2 in the cytosol. pyruvate decarboxylase facilitated (4.1.1.1), encoded by XP_002551843.1 or XP_002553897.1.
Subsystem: pyruvate fermentation to acetoin III

- 2,5-furandimethanol + NAD(1-) <-> 5-hydroxymethylfurfural + H+ + NADH(2-) in the cytosol. hydroxymethylfurfural reductase (1.1.1.-), no gene assigned.
- furfural + H+ + NADH(2-) -> furfuryl alcohol + NAD(1-) in the cytosol. furfuryl alcohol dehydrogenase (1.1.1.-)_0_1_1_0_1_0_1_1_0_1_0_1_1_0_1_0_1_1_0_1_0_1_1_0_1, no gene assigned.
Subsystem: Furfural degradation

- propionyl-CoA(4-) + glyoxylate + H2O -> (R)-2-hydroxyglutarate + coenzyme A(4-) + H+ in the cytosol. propanoyl-CoA:glyoxylate C-propanoyltransferase (thioester-hydrolysing. 2-carboxyethyl-forming);2-hydroxyglutarate glyoxylate-lyase (CoA-propanoylating) (2.3.3.11), encoded by XP_002556413.1.
Subsystem: C5-Branched dibasic acid metabolism

- vanillate + H+ + all-trans-hexaprenyl diphosphate -> 3-hexaprenyl-4-hydroxy-5-methoxybenzoate + diphosphate(3-) in the mitochondrion. (2.5.1.-), no gene assigned.
- 3,4-dihydroxybenzoate + all-trans-hexaprenyl diphosphate -> 3-hexaprenyl-4,5-dihydroxybenzoate + diphosphate(3-) in the mitochondrion. (2.5.1.-) 0 0 0 0 1 0 0 0 0 1 0 0 0 0 1 0 0 0 0 1 0 0 0 0 1, no gene assigned.
Subsystem: ubiquinol-6 bypass biosynthesis (eukaryotic)

- hydroquinone + alpha-D-glucose -> arbutin + H2O in the cytosol. (3.2.1.21), encoded by XP_002555373.1.
Subsystem: firefly bioluminescence

- alpha-aminopropionitrile + 2 H2O + H+ -> L-alanine zwitterion + ammonium in the cytosol. alpha-Aminopropiononitrile aminohydrolase (3.5.5.1), encoded by XP_002553504.1.
- gamma-amino-gamma-cyanobutanoate + 2 H2O -> L-glutamate + ammonium in the cytosol. gamma-Amino-gamma-cyanobutanoate aminohydrolase (3.5.5.1), encoded by XP_002553504.1.
Subsystem: Cyanoamino acid metabolism

- L-cysteate(1-) + H+ -> taurine zwitterion + CO2 in the cytosol. 3-Sulfo-L-alanine carboxy-lyase (taurine-forming) (4.1.1.15), encoded by XP_002553897.1 or XP_002551843.1.
Subsystem: Taurine and hypotaurine metabolism

- ATP(4-) + coenzyme A(4-) + propionate -> AMP(2-) + propionyl-CoA(4-) + diphosphate(3-) in the cytosol. Propanoate:CoA ligase (AMP-forming) (6.2.1.1|6.2.1.17), encoded by XP_002555520.1.
- ATP(4-) + coenzyme A(4-) + propionate -> propionyl-CoA(4-) + AMP(2-) + diphosphate(3-) in the mitochondrion. Propanoate:CoA ligase (AMP-forming) (6.2.1.1|6.2.1.17), encoded by XP_002555520.1.
Subsystem: beta-alanine biosynthesis II